A KEGG organism pathway
Organism: Serratia marcescens subsp. marcescens Db11 (Prokaryotes > Bacteria > Enterobacteria > Serratia)
The steps and any description are KEGG's general ones. This genome's genes are matched to them by orthology.

Reactions
di-trans,poly-cis-Undecaprenyl diphosphate => di-trans,poly-cis-Undecaprenyl phosphate. di-trans,poly-cis-Undecaprenyl diphosphate + H2O <=> di-trans,poly-cis-Undecaprenyl phosphate + Orthophosphate (R05627, EC 3.6.1.27). Catalysed by undecaprenyl-diphosphatase: uppP (SMDB11_3526); undecaprenyl-diphosphatase: SMDB11_0924.
UDP-N-acetyl-D-glucosamine + di-trans,poly-cis-Undecaprenyl phosphate => N-Acetyl-alpha-D-glucosaminyl-diphospho-ditrans,octacis-undecaprenol. UDP-N-acetyl-D-glucosamine + di-trans,poly-cis-Undecaprenyl phosphate <=> N-Acetyl-alpha-D-glucosaminyl-diphospho-ditrans,octacis-undecaprenol + UMP (R12859, EC 2.7.8.33). Catalysed by UDP-GlcNAc:undecaprenyl-phosphate/decaprenyl-phosphate GlcNAc-1-phosphate transferase: SMDB11_2152, wecA (SMDB11_4265).

The pathway described above: Teichoic acid biosynthesis - Serratia marcescens subsp. marcescens Db11
KEGG pathway smac00552
Class: Metabolism > Glycan biosynthesis and metabolism

Teichoic acids (TAs) are a class of cell surface glycopolymers found in the cell wall of Gram-positive bacteria. They are anionic polymers consisting of glycerol phosphate (GroP) or ribitol phosphate (RboP) repeat units linked by phosphodiester bonds. There are two types of teichoic acids: wall teichoic acid (WTA), which is attached to peptidoglycan by a disaccharide linkage unit, and lipoteichoic acid (LTA), which is attached to the plasma membrane by the Glc-DAG anchor. The repat units of both WTA and LTA may further be modified by glycosyl residues and/or D-alanine esters, generating structural variations.
